S92_minglc_871_04-11-2021 (andreas-wagner-uzh/community-assembly-2022): Purine metabolism
Organism: an organism or community that the file does not name
16 reactions.
The model file names no subsystems; reactions are grouped by the subsystem or pathway that their identifiers have in BiGG, VMH, KEGG or MetaCyc, so a group may be only a fragment of its pathway.

1. 5-Formiminotetrahydrofolate:glycine N-formiminotransferase (R02729)
   Tetrahydrofolate + Formiminoglycine => Glycine + 5-Formiminotetrahydrofolate  (cytosol)

2. dATP:pyruvate O2-phosphotransferase (R01138)
   Pyruvate + dATP <=> Phosphoenolpyruvate + dadp  (cytosol)

3. ADP:ATP adenylyltransferase (R00126)
   ATP + ADP => Phosphate + AppppA  (cytosol)

4. Ureidoglycine aminohydrolase (R05554)
   H2O + Ureidoglycine => NH3 + urdglyc  (cytosol)

5. (-)-Ureidoglycolate urea-lyase (R00776)
   urdglyc <=> glx + urea  (cytosol)

6. Urea amidohydrolase (R00131)
   H2O + urea => CO2 + 2 NH3  (cytosol)

7. Xanthosine:orthophosphate ribosyltransferase (R02297)
   Phosphate + xtsn <=> xan + Ribose 1-phosphate  (cytosol)

8. AMP aminohydrolase (R00181)
   H2O + AMP => NH3 + imp  (cytosol)

9. 5'-Inosinate phosphoribohydrolase (R01128)
   H2O + imp <=> ribose-5-phosphate + HYXN  (cytosol)

10. P1,P4-Bis(5'-nucleosyl)-tetraphosphate nucleotidohydrolase (R01232)
   GTP + GMP => H2O + gp4g  (cytosol)

11. NADH:guanosine-5'-phosphate oxidoreductase(deaminating) (R01134)
   NADPH + H+ + GMP => NADP + NH3 + imp  (cytosol)

12. 1-(5-Phospho-D-ribosyl)-5-amino-4-imidazolecarboxylate carboxy-lyase (R04209)
   5aizc <=> CO2 + air  (cytosol)

13. Adenosine aminohydrolase (R01560)
   H2O + adn <=> NH3 + ins  (cytosol)

14. Adenine aminohydrolase (R01244)
   H2O + Adenine => NH3 + HYXN  (cytosol)

15. (S)(+)-Allantoin racemase (R03925)
   (S)-(+)-allantoin <=> (R)-Allantoin  (cytosol)

16. 4-aminoimidazole aminohydrolase (R04731)
   H2O + Aminoimidazole => NH3 + Imidazolone  (cytosol)